A KEGG organism pathway
Organism: Elizabethkingia sp. 2-6 (Prokaryotes > Bacteria > Bacteroidota > Elizabethkingia)
Genes are placed on KEGG's reference pathway by orthology. The organism may not use every step.

## Reaction sequence 1
(1) D-Ribulose 5-phosphate => D-Arabinose 5-phosphate. D-Arabinose 5-phosphate <=> D-Ribulose 5-phosphate (R01530, EC 5.3.1.13). Catalysed by arabinose-5-phosphate isomerase: FCS00_18160.
(2) D-Arabinose 5-phosphate => 3-Deoxy-D-manno-octulosonate 8-phosphate. 3-Deoxy-D-manno-octulosonate 8-phosphate + Orthophosphate <=> Phosphoenolpyruvate + D-Arabinose 5-phosphate + H2O (R03254, EC 2.5.1.55). Catalysed by 2-dehydro-3-deoxyphosphooctonate aldolase (KDO 8-P synthase): FCS00_18140.
(3) 3-Deoxy-D-manno-octulosonate 8-phosphate => 3-Deoxy-D-manno-octulosonate. 3-Deoxy-D-manno-octulosonate 8-phosphate + H2O <=> 3-Deoxy-D-manno-octulosonate + Orthophosphate (R03350, EC 3.1.3.45). Catalysed by 3-deoxy-D-manno-octulosonate 8-phosphate phosphatase (KDO 8-P phosphatase): FCS00_10780.
(4) 3-Deoxy-D-manno-octulosonate => CMP-3-deoxy-D-manno-octulosonate. CTP + 3-Deoxy-D-manno-octulosonate <=> Diphosphate + CMP-3-deoxy-D-manno-octulosonate (R03351, EC 2.7.7.38). Catalysed by 3-deoxy-manno-octulosonate cytidylyltransferase (CMP-KDO synthetase): kdsB (FCS00_18025).

## Reaction sequence 2
(1) D-Glucose 1-phosphate => dTDP-glucose. dTTP + D-Glucose 1-phosphate <=> Diphosphate + dTDP-glucose (R02328, EC 2.7.7.24). Catalysed by glucose-1-phosphate thymidylyltransferase: rfbA (FCS00_14750).
(2) dTDP-glucose => dTDP-4-oxo-6-deoxy-D-glucose. dTDP-glucose <=> dTDP-4-oxo-6-deoxy-D-glucose + H2O (R06513, EC 4.2.1.46). Catalysed by dTDP-glucose 4,6-dehydratase: rfbB (FCS00_14745).
(3) dTDP-4-oxo-6-deoxy-D-glucose <=> dTDP-4-dehydro-beta-L-rhamnose (R06514, EC 5.1.3.13). Catalysed by dTDP-4-dehydrorhamnose 3,5-epimerase: rfbC (FCS00_14740).
(4) dTDP-4-dehydro-beta-L-rhamnose => dTDP-L-rhamnose. dTDP-L-rhamnose + NADP+ <=> dTDP-4-dehydro-beta-L-rhamnose + NADPH + H+ (R02777, EC 1.1.1.133). Catalysed by dTDP-4-dehydrorhamnose reductase: rfbD (FCS00_09740), FCS00_11205.

## Reaction sequence 3
(1) UDP-N-acetyl-alpha-D-glucosamine => UDP-2-acetamido-2,6-dideoxy-beta-L-arabino-hexos-4-ulose. UDP-N-acetyl-alpha-D-glucosamine <=> UDP-2-acetamido-2,6-dideoxy-beta-L-arabino-hexos-4-ulose + H2O (R09697, EC 4.2.1.115). Catalysed by UDP-N-acetylglucosamine 4,6-dehydratase: FCS00_14700.
(2) UDP-2-acetamido-2,6-dideoxy-beta-L-arabino-hexos-4-ulose <=> UDP-2-acetamido-2,6-dideoxy-beta-L-lyxo-4-hexulose (R12553, EC 1.1.1.367). Catalysed by UDP-2-acetamido-2,6-beta-L-arabino-hexul-4-ose reductase: FCS00_14710.
(3) UDP-2-acetamido-2,6-dideoxy-beta-L-lyxo-4-hexulose => UDP-2-acetamido-2,6-dideoxy-beta-L-talose. UDP-2-acetamido-2,6-dideoxy-beta-L-lyxo-4-hexulose + NADPH + H+ <=> UDP-2-acetamido-2,6-dideoxy-beta-L-talose + NADP+ (R12552, EC 1.1.1.367). Catalysed by UDP-2-acetamido-2,6-beta-L-arabino-hexul-4-ose reductase: FCS00_14710.
(4) UDP-2-acetamido-2,6-dideoxy-beta-L-talose <=> UDP-N-acetyl-beta-L-fucosamine (R10676, EC 5.1.3.28). Catalysed by UDP-N-acetyl-L-fucosamine synthase: FCS00_14715.

## Reaction sequence 4
(1) D-Fructose 6-phosphate <=> D-Mannose 6-phosphate. D-Mannose 6-phosphate <=> D-Fructose 6-phosphate (R00772, EC 5.3.1.8). Catalysed by mannose-6-phosphate isomerase: FCS00_08675.
(2) D-Mannose 6-phosphate <=> D-Mannose 1-phosphate (R01818, EC 5.4.2.8). Catalysed by phosphomannomutase: glmM (FCS00_10630).
(3) D-Mannose 1-phosphate => GDP-mannose. GTP + D-Mannose 1-phosphate <=> Diphosphate + GDP-mannose (R00885, EC 2.7.7.13). Catalysed by mannose-1-phosphate guanylyltransferase: FCS00_10065.

## Reaction sequence 5
(1) alpha-D-Galactose => alpha-D-Galactose 1-phosphate. ATP + alpha-D-Galactose <=> ADP + alpha-D-Galactose 1-phosphate (R01092, EC 2.7.1.6). Catalysed by galactokinase: galK (FCS00_04410).
(2) alpha-D-Galactose 1-phosphate => UDP-alpha-D-galactose. UDP-glucose + alpha-D-Galactose 1-phosphate <=> D-Glucose 1-phosphate + UDP-alpha-D-galactose (R00955, EC 2.7.7.12). Catalysed by UDPglucose--hexose-1-phosphate uridylyltransferase: FCS00_04415.

## Reaction sequence 6
(1) GDP-mannose => GDP-4-dehydro-6-deoxy-D-mannose. GDP-mannose <=> GDP-4-dehydro-6-deoxy-D-mannose + H2O (R00888, EC 4.2.1.47). Catalysed by GDPmannose 4,6-dehydratase: gmd (FCS00_14565).
(2) GDP-4-dehydro-6-deoxy-D-mannose => GDP-L-fucose. GDP-L-fucose + NADP+ <=> GDP-4-dehydro-6-deoxy-D-mannose + NADPH + H+ (R05692, EC 1.1.1.271). Catalysed by GDP-L-fucose synthase: FCS00_14560.

## Reaction sequence 7
(1) UDP-glucose => UDP-glucuronate. UDP-glucose + H2O + 2 NAD+ <=> UDP-glucuronate + 2 NADH + 2 H+ (R00286, EC 1.1.1.22). Catalysed by UDPglucose 6-dehydrogenase: FCS00_12005.
(2) UDP-glucuronate <=> UDP-D-galacturonate (R01385, EC 5.1.3.6). Catalysed by UDP-glucuronate 4-epimerase: FCS00_10410.

## Reaction sequence 8 (genes listed for only part of it)
(1) D-Fructose 6-phosphate => D-Glucosamine 6-phosphate. L-Glutamine + D-Fructose 6-phosphate <=> L-Glutamate + D-Glucosamine 6-phosphate (R00768, EC 2.6.1.16). Catalysed by glutamine---fructose-6-phosphate transaminase (isomerizing): glmS (FCS00_14850).
(2) D-Glucosamine 6-phosphate => alpha-D-Glucosamine 1-phosphate. Reaction R02060. No gene is listed for this step.
(3) alpha-D-Glucosamine 1-phosphate => N-Acetyl-alpha-D-glucosamine 1-phosphate. Reaction R05332. No gene is listed for this step.
(4) N-Acetyl-alpha-D-glucosamine 1-phosphate => UDP-N-acetyl-alpha-D-glucosamine. Reaction R00416. No gene is listed for this step.
(5) UDP-N-acetyl-alpha-D-glucosamine => UDP-N-acetyl-3-(1-carboxyvinyl)-D-glucosamine. Phosphoenolpyruvate + UDP-N-acetyl-alpha-D-glucosamine <=> UDP-N-acetyl-3-(1-carboxyvinyl)-D-glucosamine + Orthophosphate (R00660, EC 2.5.1.7). Catalysed by UDP-N-acetylglucosamine 1-carboxyvinyltransferase: murA (FCS00_07755).
(6) UDP-N-acetyl-3-(1-carboxyvinyl)-D-glucosamine => UDP-N-acetylmuramate. UDP-N-acetylmuramate + NAD+ <=> UDP-N-acetyl-3-(1-carboxyvinyl)-D-glucosamine + NADH + H+ (R03191, EC 1.3.1.98). Catalysed by UDP-N-acetylmuramate dehydrogenase: murB (FCS00_07785). Alternatively: UDP-N-acetylmuramate + NADP+ <=> UDP-N-acetyl-3-(1-carboxyvinyl)-D-glucosamine + NADPH + H+ (R03192, EC 1.3.1.98). Catalysed by UDP-N-acetylmuramate dehydrogenase: murB.

## Reaction sequence 9 (genes listed for only part of it)
(1) 1,6-Anhydro-N-acetyl-beta-muramate => N-Acetylmuramic acid 6-phosphate. ATP + 1,6-Anhydro-N-acetyl-beta-muramate + H2O <=> ADP + N-Acetylmuramic acid 6-phosphate (R12755, EC 2.7.1.170). Catalysed by anhydro-N-acetylmuramic acid kinase: FCS00_01350.
(2) N-Acetylmuramic acid 6-phosphate => N-Acetylmuramate. Reaction R11785. No gene is listed for this step.
(3) N-Acetylmuramate => N-Acetylmuramic acid alpha-1-phosphate. N-Acetylmuramate + ATP <=> N-Acetylmuramic acid alpha-1-phosphate + ADP (R11024, EC 2.7.1.221). Catalysed by N-acetylmuramate 1-kinase: FCS00_11895.
(4) N-Acetylmuramic acid alpha-1-phosphate => UDP-N-acetylmuramate. N-Acetylmuramic acid alpha-1-phosphate + UTP <=> UDP-N-acetylmuramate + Diphosphate (R11025, EC 2.7.7.99). Catalysed by N-acetyl-alpha-D-muramate 1-phosphate uridylyltransferase: FCS00_11880.

## Reaction sequence 10 (genes listed for only part of it)
(1) alpha-D-Glucose => alpha-D-Glucose 6-phosphate. ATP + alpha-D-Glucose <=> ADP + alpha-D-Glucose 6-phosphate (R01786, EC 2.7.1.2). Catalysed by glucokinase: glk (FCS00_16710); glucokinase: FCS00_12305.
(2) alpha-D-Glucose 6-phosphate => D-Glucose 1-phosphate. D-Glucose 1-phosphate <=> alpha-D-Glucose 6-phosphate (R00959, EC 5.4.2.2). Catalysed by phosphoglucomutase: FCS00_18010.
(3) D-Glucose 1-phosphate => UDP-glucose. Reaction R00289. No gene is listed for this step.

## Reaction sequence 11 (genes listed for only part of it)
(1) UDP-N-acetyl-alpha-D-glucosamine => UDP-N-acetyl-2-amino-2-deoxy-D-glucuronate. UDP-N-acetyl-alpha-D-glucosamine + 2 NAD+ + H2O <=> UDP-N-acetyl-2-amino-2-deoxy-D-glucuronate + 2 NADH + 2 H+ (R00421, EC 1.1.1.136). Catalysed by UDP-N-acetyl-D-glucosamine/UDP-N-acetyl-D-galactosamine dehydrogenase: FCS00_16215.
(2) UDP-N-acetyl-2-amino-2-deoxy-D-glucuronate <=> UDP-N-acetyl-D-galactosaminuronic acid. Reaction R08706. No gene is listed for this step.
(3) From the substrate of step 1: UDP-N-acetyl-alpha-D-glucosamine <=> UDP-N-acetyl-D-galactosamine. Reaction R00418. No gene is listed for this step.
(4) UDP-N-acetyl-D-galactosamine => UDP-N-acetyl-D-galactosaminuronic acid. UDP-N-acetyl-D-galactosamine + 2 NAD+ + H2O <=> UDP-N-acetyl-D-galactosaminuronic acid + 2 NADH + 2 H+ (R06894, EC 1.1.1.-). Catalysed by UDP-N-acetyl-D-glucosamine/UDP-N-acetyl-D-galactosamine dehydrogenase: FCS00_16215.

## Further reactions
  UDP-2-acetamido-2-deoxy-alpha-D-ribo-hex-3-uluronate => UDP-2-acetamido-3-amino-2,3-dideoxy-alpha-D-glucuronate. UDP-2-acetamido-2-deoxy-alpha-D-ribo-hex-3-uluronate + L-Glutamate <=> UDP-2-acetamido-3-amino-2,3-dideoxy-alpha-D-glucuronate + 2-Oxoglutarate (R10141, EC 2.6.1.98). Catalysed by UDP-2-acetamido-2-deoxy-ribo-hexuluronate aminotransferase: FCS00_01020.
  UDP-N-acetyl-alpha-D-glucosamine <=> UDP-N-acetyl-D-mannosamine (R00420, EC 5.1.3.14). Catalysed by UDP-N-acetylglucosamine 2-epimerase (non-hydrolysing): FCS00_14670.
  UDP-glucose <=> UDP-alpha-D-galactose (R00291, EC 5.1.3.2). Catalysed by UDP-glucose 4-epimerase: galE (FCS00_01015).
  D-Glucose 1-phosphate => ADP-glucose. ATP + D-Glucose 1-phosphate <=> Diphosphate + ADP-glucose (R00948, EC 2.7.7.27). Catalysed by glucose-1-phosphate adenylyltransferase: FCS00_01250.
  alpha-D-Glucose 6-phosphate <=> D-Fructose 6-phosphate (R13199, EC 5.3.1.9). Catalysed by glucose-6-phosphate isomerase: FCS00_11530.
  N-Acetyl-D-glucosamine => N-Acetyl-alpha-D-glucosamine 1-phosphate. N-Acetyl-D-glucosamine + ATP <=> N-Acetyl-alpha-D-glucosamine 1-phosphate + ADP (R08968, EC 2.7.1.162, 2.7.1.-). Catalysed by N-acetylmuramate 1-kinase: FCS00_11895.
  D-Fructose => D-Fructose 6-phosphate. ATP + D-Fructose <=> ADP + D-Fructose 6-phosphate (R00760, EC 2.7.1.4). Catalysed by fructokinase: FCS00_09775.

This pathway is Biosynthesis of nucleotide sugars - Elizabethkingia sp. 2-6.
KEGG pathway elz01250
Class: Pathway map

## Modules complete in this genome
  CMP-KDO biosynthesis, ribulose-5P => CMP-KDO (M00063)
  UDP-Gal biosynthesis, Gal => UDP-Gal (M00554)
  dTDP-L-Rha biosynthesis, Glc-1P => dTDP-L-Rha (M00793)
  UDP-L-FucNAc biosynthesis, UDP-GlcNAc => UDP-L-FucNAc (M00923)
  GDP-L-Fuc biosynthesis, GDP-Man => GDP-L-Fuc (M01016)
  UDP-GlcA/GalA biosynthesis, UDP-Glc => UDP-GlcA => UDP-GalA (M00999)
  GDP-Man biosynthesis, Fru-6P => GDP-Man (M01000)
